molybdenum cofactor biosynthesis in an organism or community that the file does not name
Subsystem of Aliivibrio_sp_A10_bc56_testmultiplegenomes (TheMEMOLab/SalmonMicrobialGenomeAtlas_SMGA), a genome-scale metabolic model of an organism or community that the file does not name. It holds 6 reactions and 7 genes.
The model file names no subsystems; reactions are grouped by the subsystem or pathway that their identifiers have in BiGG, VMH, KEGG or MetaCyc, so a group may be only a fragment of its pathway.

1. ATP molybdopterin adenylyltransferase, EC 2.7.7.75
   ATP + M02488 <=> Diphosphate + 5'-O-{[({[(5aR,8R,9aR)-2-amino-4-oxo-6-sulfanyl-7-sulfido-3,5,5a,8,9a,10-hexahydro-4H-pyrano[3,2-g]pteridin-8-yl]methoxy}phosphinato)oxy]phosphinato}adenosine  (cytosol)
   Genes: Aliivibrio_sp._A10_bc56__testmultiplegenomes.RAST.CDS.3246

2. adenylyl molybdopterin molybdate molybdate transferase AMP forming, EC 2.10.1.1
   H+ + 5'-O-{[({[(5aR,8R,9aR)-2-amino-4-oxo-6-sulfanyl-7-sulfido-3,5,5a,8,9a,10-hexahydro-4H-pyrano[3,2-g]pteridin-8-yl]methoxy}phosphinato)oxy]phosphinato}adenosine + Molybdate => H2O + AMP + Mo-molybdopterin  (cytosol)
   Genes: Aliivibrio_sp._A10_bc56__testmultiplegenomes.RAST.CDS.94 or Aliivibrio_sp._A10_bc56__testmultiplegenomes.RAST.CDS.2559

3. adenylyltransferase and sulfurtransferase MOCS3, EC 2.7.7.80
   Diphosphate + Carboxyadenylated-MPT-synthases => ATP + cpd27484  (cytosol)
   Genes: Aliivibrio_sp._A10_bc56__testmultiplegenomes.RAST.CDS.95

4. thiocarboxylated molybdopterin synthase cyclic pyranopterin monophosphate sulfurtransferase, EC 2.8.1.12
   M02488 + 2 cpd27484 => H2O + 8-amino-2,12,12-trihydroxy-4,4a,5a,6,9,10,11,11a,12,12a-decahydro-[1,3,2]dioxaphosphinino[4',5':5,6]pyrano[3,2-g]pteridine 2-oxide + 2 Thiocarboxylated-MPT-synthases  (cytosol)
   Genes: Aliivibrio_sp._A10_bc56__testmultiplegenomes.RAST.CDS.2032

5. R_rxn45996, EC 4.6.1.17
   H2O + (8S)-3',8-cyclo-7,8-dihydroguanosine 5'-triphosphate <=> Diphosphate + 8-amino-2,12,12-trihydroxy-4,4a,5a,6,9,10,11,11a,12,12a-decahydro-[1,3,2]dioxaphosphinino[4',5':5,6]pyrano[3,2-g]pteridine 2-oxide  (cytosol)
   Genes: Aliivibrio_sp._A10_bc56__testmultiplegenomes.RAST.CDS.2030

6. R_rxn45425, EC 4.1.99.22
   S-Adenosyl-L-methionine + GTP + A(H2) <=> H+ + L-Methionine + 5'-Deoxyadenosine + an oxidized electron carrier + (8S)-3',8-cyclo-7,8-dihydroguanosine 5'-triphosphate  (cytosol)
   Genes: Aliivibrio_sp._A10_bc56__testmultiplegenomes.RAST.CDS.2029

Genes: Aliivibrio_sp._A10_bc56__testmultiplegenomes.RAST.CDS.3246, Aliivibrio_sp._A10_bc56__testmultiplegenomes.RAST.CDS.94, Aliivibrio_sp._A10_bc56__testmultiplegenomes.RAST.CDS.2559, Aliivibrio_sp._A10_bc56__testmultiplegenomes.RAST.CDS.95, Aliivibrio_sp._A10_bc56__testmultiplegenomes.RAST.CDS.2032, Aliivibrio_sp._A10_bc56__testmultiplegenomes.RAST.CDS.2029, Aliivibrio_sp._A10_bc56__testmultiplegenomes.RAST.CDS.2030